Lactobacillus coryniformis subsp. coryniformis KCTC 3167 (Tjmoutinho/Lactobacillus): Folate biosynthesis
Organism: Loigolactobacillus coryniformis subsp. coryniformis KCTC 3167 = DSM 20001
11 reactions and 8 genes.
The model file names no subsystems; reactions are grouped by the subsystem or pathway that their identifiers have in BiGG, VMH, KEGG or MetaCyc, so a group may be only a fragment of its pathway.

reaction | equation | compartment | EC | gene rule | PMID
rxn00302_c: GTP 8,9-hydrolase | H2O + GTP → Formamidopyrimidine nucleoside triphosphate | cytosol | 3.5.4.16 | 913848_._3_._peg_._1386 | -
rxn03419_c: formamidopyrimidine nucleoside triphosphate amidohydrolase | H2O + Formamidopyrimidine nucleoside triphosphate ⇌ Formate + H+ + 2,5-Diaminopyrimidine nucleoside triphosphate | cytosol | 3.5.4.16 | 913848_._3_._peg_._1386 | -
rxn03421_c: 2,5-Diaminopyrimidine nucleoside triphosphate mutase | 2,5-Diaminopyrimidine nucleoside triphosphate ⇌ 2,5-Diamino-6-(5'-triphosphoryl-3',4'-trihydroxy-2'-oxopentyl)- amino-4-oxopyrimidine | cytosol | 3.5.4.16 | 913848_._3_._peg_._1386 | -
rxn03174_c: 2-Amino-4-hydroxy-6-(erythro-1,2,3-trihydroxypropyl) dihydropteridine triphosphate hydrolase | 2,5-Diamino-6-(5'-triphosphoryl-3',4'-trihydroxy-2'-oxopentyl)- amino-4-oxopyrimidine → H2O + 7,8-Dihydroneopterin 3'-triphosphate | cytosol | 3.5.4.16 | 913848_._3_._peg_._1386 | -
rxn03167_c: 2-Amino-4-hydroxy-6-(erythro-1,2,3-trihydroxypropyl) dihydropteridine triphosphate phosphohydrolase (alkaline optimum) | 3 H2O + 7,8-Dihydroneopterin 3'-triphosphate → 3 Phosphate + 3 H+ + Dihydroneopterin | cytosol | 3.1.3.1 | 913848_._3_._peg_._2523 | -
rxn02504_c: 2-amino-4-hydroxy-6-(D-erythro-1,2,3-trihydroxypropyl)-7,8-dihydropteridine glycolaldehyde-lyase | Dihydroneopterin ⇌ Glycolaldehyde + 6-hydroxymethyl dihydropterin | cytosol | 4.1.2.25 | 913848_._3_._peg_._1388 | -
rxn02503_c: ATP:2-amino-4-hydroxy-6-hydroxymethyl-7,8-dihydropteridine 6'-pyrophosphotransferase | ATP + 6-hydroxymethyl dihydropterin ⇌ AMP + H+ + 2-Amino-4-hydroxy-6-hydroxymethyl-7-8-dihydropteridinediphosphate | cytosol | 2.7.6.3 | 913848_._3_._peg_._1387 | -
rxn02201_c: 2-amino-4-hydroxy-6-hydroxymethyl-7,8-dihydropteridine-diphosphate:4-aminobenzoate 2-amino-4-hydroxydihydropteridine-6-methenyltransferase | ABEE + 2-Amino-4-hydroxy-6-hydroxymethyl-7-8-dihydropteridinediphosphate → PPi + H+ + Dihydropteroate | cytosol | 2.5.1.15 | 913848_._3_._peg_._1389 or 913848_._3_._peg_._1364 | -
rxn02200_c: 2-amino-4-hydroxy-6-hydroxymethyl-7,8-dihydropteridine:4-aminobenzoate 2-amino-4-hydroxydihydropteridine-6-methenyltransferase | ABEE + 6-hydroxymethyl dihydropterin ⇌ H2O + Dihydropteroate | cytosol | 2.5.1.15 | 913848_._3_._peg_._1389 or 913848_._3_._peg_._1364 | -
rxn01603_c: 7,8-dihydropteroate:L-glutamate ligase (ADP-forming) | ATP + L-Glutamate + Dihydropteroate → ADP + Phosphate + H+ + Dihydrofolate | cytosol | 6.3.2.12, 6.3.2.17 | (913848_._3_._peg_._1385 or 913848_._3_._peg_._599) and (913848_._3_._peg_._1385 or 913848_._3_._peg_._599) | -
rxn00689_c: Tetrahydrofolate:L-glutamate gamma-ligase (ADP-forming) | ATP + L-Glutamate + Tetrahydrofolate → ADP + Phosphate + H+ + THF-L-glutamate | cytosol | 6.3.2.17 | (913848_._3_._peg_._1385 or 913848_._3_._peg_._599) and (913848_._3_._peg_._1385 or 913848_._3_._peg_._599) | -

Genes: 913848_._3_._peg_._1389, 913848_._3_._peg_._1364, 913848_._3_._peg_._1388, 913848_._3_._peg_._1386, 913848_._3_._peg_._1387, 913848_._3_._peg_._2523, 913848_._3_._peg_._1385, 913848_._3_._peg_._599